2702.474 (emmamglass/bacterialvaginosis_interactions): Fatty acid biosynthesis
Organism: Gardnerella vaginalis
34 reactions and 6 genes.
The model file names no subsystems; reactions are grouped by the subsystem or pathway that their identifiers have in BiGG, VMH, KEGG or MetaCyc, so a group may be only a fragment of its pathway.
Gene identifiers with a prefix, such as gva:HMPREF0424_0860, appear to be sequence matches in KEGG and can belong to other species.

- Palmitate + ATP + CoA => Palmitoyl-CoA + PPi + AMP + H+ in the cytosol. Acyl-Coenzyme A Ligase (EC 6.2.1.3), encoded by gva:HMPREF0424_0860 or gva:HMPREF0424_0812 or gva:HMPREF0424_0949.
- CoA + H+ + hexadecanoyl-acp <=> Palmitoyl-CoA + ACP in the cytosol. [Acyl-Carrier-Protein] Acetyltransferase, no gene assigned.
- Myristoyl-ACP + Malonyl-acyl-carrierprotein- <=> 3-oxohexadecanoyl-acp + ACP + CO2 in the cytosol. 3-oxoacyl-[acyl-carrier-protein] synthase (EC 2.3.1.179, 2.3.1.180, 2.3.1.41), encoded by gva:HMPREF0424_1197.
- R-3-hydroxypalmitoyl-acyl-carrierprotein- + NADP + 2 H+ <=> NADPH + 3-oxohexadecanoyl-acp in the cytosol. (3R)-3-Hydroxypalmitoyl-[acyl-carrier-protein]:NADP+ oxidoreductase (EC 1.1.1.100, 2.3.1.85, 2.3.1.86), encoded by gva:HMPREF0424_1197.
- Acetyl-ACP + Malonyl-acyl-carrierprotein- <=> Acetoacetyl-ACP + CO2 + ACP in the cytosol. Acetoacetyl-[Acyl-Carrier Protein] Synthase (EC 2.3.1.179, 2.3.1.180, 2.3.1.41), encoded by gva:HMPREF0424_1197.
- (R)-3-Hydroxybutanoyl-[acyl-carrier protein] + NADP <=> NADPH + Acetoacetyl-ACP in the cytosol. (3R)-3-Hydroxybutanoyl-[acyl-carrier protein]:NADP+ oxidoreductase (EC 1.1.1.100, 2.3.1.85, 2.3.1.86), encoded by gva:HMPREF0424_1197.
- hexadecanoyl-acp + H+ + Malonyl-acyl-carrierprotein- <=> 3-Oxostearoyl-[acp] + CO2 + ACP in the cytosol. 3-Oxoacyl-[Acyl-Carrier-Protein] Synthase Homolog (EC 2.3.1.-, 2.3.1.179, 2.3.1.41), encoded by gva:HMPREF0424_1197.
- Dodecanoyl-ACP + Malonyl-acyl-carrierprotein- <=> CO2 + 3-oxotetradecanoyl-acp + ACP in the cytosol. Beta-Ketoacyl-Acp Synthetase (EC 2.3.1.179, 2.3.1.180, 2.3.1.41), encoded by gva:HMPREF0424_1197.
- HMA + NADP <=> 3-oxotetradecanoyl-acp + NADPH in the cytosol. 3-Oxo-Meristoyl-[Acyl-Carrier Protein] Reductase (EC 1.1.1.100, 2.3.1.85, 2.3.1.86), encoded by gva:HMPREF0424_1197.
- Decanoyl-ACP + Malonyl-acyl-carrierprotein- <=> CO2 + 3-oxododecanoyl-acp + ACP in the cytosol. 3-oxo-dodecanoyl-[acyl-carrier protein] synthase (EC 2.3.1.179, 2.3.1.180, 2.3.1.41), encoded by gva:HMPREF0424_1197.
- D-3-Hydroxydodecanoyl-[acp] + NADP <=> NADPH + 3-oxododecanoyl-acp in the cytosol. 3-Oxo-Dodecanoyl-[Acyl-Carrier Protein] Reductase (EC 1.1.1.100, 2.3.1.85, 2.3.1.86), encoded by gva:HMPREF0424_1197.
- Malonyl-CoA + H+ + ACP <=> CoA + Malonyl-acyl-carrierprotein- in the cytosol. FabD (EC 2.3.1.39, 2.3.1.85, 2.3.1.86), encoded by gva:HMPREF0424_1197.
- Octanoyl-ACP + Malonyl-acyl-carrierprotein- <=> 3-oxodecanoyl-acp + CO2 + ACP in the cytosol. 3-oxo-decanoyl-[acyl-carrier protein] synthase (EC 2.3.1.179, 2.3.1.180, 2.3.1.41), encoded by gva:HMPREF0424_1197.
- (R)-3-Hydroxydecanoyl-[acyl-carrier protein] + NADP <=> NADPH + H+ + 3-oxodecanoyl-acp in the cytosol. (3R)-3-Hydroxydecanoyl-[acyl-carrier-protein]:NADP+ oxidoreductase (EC 1.1.1.100, 2.3.1.85, 2.3.1.86), encoded by gva:HMPREF0424_1197.
- Acetyl-CoA + ACP <=> CoA + Acetyl-ACP in the cytosol. 3-oxoacyl-[acyl-carrier-protein] synthase III, beta-ketoacyl-ACP synthase III / 3-ketoacyl-acyl carrier protein synthase III (KAS III) (EC 2.3.1.179, 2.3.1.180, 2.3.1.38), encoded by gva:HMPREF0424_1197.
- Butyryl-ACP + Malonyl-acyl-carrierprotein- <=> 3-Oxohexanoyl-[acp] + CO2 + ACP in the cytosol. 3-oxo-hexanoyl-[acyl-carrier protein] synthase (EC 2.3.1.179, 2.3.1.180, 2.3.1.41), encoded by gva:HMPREF0424_1197.
- NADP + D-3-Hydroxyhexanoyl-[acp] <=> NADPH + 3-Oxohexanoyl-[acp] in the cytosol. 3-Hydroxyhexanoyl-[Acyl-Carrier Protein] Reductase (EC 1.1.1.100, 2.3.1.85, 2.3.1.86), encoded by gva:HMPREF0424_1197.
- H+ + Hexanoyl-ACP + Malonyl-acyl-carrierprotein- <=> CO2 + 3-oxooctanoyl-acp + ACP in the cytosol. 3-oxo-octanoyl-[acyl-carrier protein] synthase (EC 2.3.1.179, 2.3.1.180, 2.3.1.41), encoded by gva:HMPREF0424_1197.
- (R)-3-Hydroxyoctanoyl-[acyl-carrier protein] + NADP <=> 3-oxooctanoyl-acp + NADPH + H+ in the cytosol. (3R)-3-Hydroxyoctanoyl-[acyl-carrier-protein]:NADP+ oxidoreductase (EC 1.1.1.100, 2.3.1.85, 2.3.1.86), encoded by gva:HMPREF0424_1197.
- Dodecanoyl-ACP + NAD <=> NADH + (2E)-Dodecenoyl-[acp] + 2 H+ in the cytosol. Trans Dodec-2-Enoyl-[Acp] Reductase (EC 1.3.1.9, 2.3.1.86), encoded by gva:HMPREF0424_1197 or scg:SCI_0318.
- D-3-Hydroxydodecanoyl-[acp] <=> H2O + (2E)-Dodecenoyl-[acp] in the cytosol. Fatty-Acid Synthase (EC 2.3.1.85, 2.3.1.86, 4.2.1.58), encoded by gva:HMPREF0424_1197.
- Decanoyl-ACP + NAD <=> (2E)-Decenoyl-[acp] + NADH + 2 H+ in the cytosol. 2enoyl-acp reductase (c10:0) (EC 1.3.1.9, 2.3.1.86), encoded by gva:HMPREF0424_1197 or scg:SCI_0318.
- (R)-3-Hydroxydecanoyl-[acyl-carrier protein] <=> H2O + H+ + (2E)-Decenoyl-[acp] in the cytosol. Fatty-Acid Synthase (EC 2.3.1.85, 2.3.1.86, 4.2.1.58), encoded by gva:HMPREF0424_1197.
- (R)-3-Hydroxyoctanoyl-[acyl-carrier protein] <=> (2E)-Octenoyl-[acp] + H2O in the cytosol. Fatty-Acid Synthase (EC 2.3.1.85, 2.3.1.86, 4.2.1.58), encoded by gva:HMPREF0424_1197.
- Octanoyl-ACP + NAD <=> NADH + H+ + (2E)-Octenoyl-[acp] in the cytosol. Trans Oct-2-Enoyl-[Acp] Reductase (EC 1.3.1.9, 2.3.1.86), encoded by gva:HMPREF0424_1197 or scg:SCI_0318.
- HMA <=> (2E)-Tetradecenoyl-[acp] + H2O in the cytosol. Fatty-Acid Synthase (EC 2.3.1.85, 2.3.1.86, 4.2.1.59), encoded by gva:HMPREF0424_1197.
- NAD + Myristoyl-ACP <=> NADH + 2 H+ + (2E)-Tetradecenoyl-[acp] in the cytosol. C-acyltransferase(decarboxylating, oxoacyl- and enoyl-reducing) (EC 1.3.1.9, 2.3.1.86), encoded by gva:HMPREF0424_1197 or scg:SCI_0318.
- NAD + hexadecanoyl-acp <=> (2E)-Hexadecenoyl-[acp] + NADH + H+ in the cytosol. 2enoyl-acp reductase (c16:0) (EC 1.3.1.9, 2.3.1.86), encoded by gva:HMPREF0424_1197 or scg:SCI_0318.
- 2 H+ + R-3-hydroxypalmitoyl-acyl-carrierprotein- <=> H2O + (2E)-Hexadecenoyl-[acp] in the cytosol. Fatty-Acid Synthase (EC 2.3.1.85, 2.3.1.86, 4.2.1.61), encoded by gva:HMPREF0424_1197.
- Hexanoyl-ACP + NAD <=> (2E)-Hexenoyl-[acp] + NADH + H+ in the cytosol. Trans Hex-2-Enoyl-[Acp]-Reductase (EC 1.3.1.9, 2.3.1.86), encoded by gva:HMPREF0424_1197 or scg:SCI_0318.
- D-3-Hydroxyhexanoyl-[acp] <=> H2O + (2E)-Hexenoyl-[acp] in the cytosol. Fatty-Acid Synthase (EC 2.3.1.85, 2.3.1.86, 4.2.1.58), encoded by gva:HMPREF0424_1197.
- Butyryl-ACP + NAD <=> But-2-enoyl-[acyl-carrier protein] + NADH + 2 H+ in the cytosol. 2enoyl-acp reductase (c4:0) (EC 1.3.1.9, 2.3.1.86), encoded by gva:HMPREF0424_1197 or scg:SCI_0318.
- (R)-3-Hydroxybutanoyl-[acyl-carrier protein] <=> H2O + But-2-enoyl-[acyl-carrier protein] in the cytosol. Crotonoyl-[Acyl-Carrier-Protein] Hydratase (EC 4.2.1.58), encoded by gva:HMPREF0424_1197.
- ATP + Acetyl-CoA + H2CO3 => ADP + Phosphate + H+ + Malonyl-CoA in the cytosol. ACCOACr (EC 6.4.1.2), encoded by gva:HMPREF0424_1199.

Genes: gva:HMPREF0424_0860, gva:HMPREF0424_0812, gva:HMPREF0424_0949, gva:HMPREF0424_1197, scg:SCI_0318, gva:HMPREF0424_1199